70255.15 (emmamglass/ProbioticsAndWomensHealth): Lysine biosynthesis
Organism: Staphylococcus condimenti
11 reactions and 19 genes.
The model file names no subsystems; reactions are grouped by the subsystem or pathway that their identifiers have in BiGG, VMH, KEGG or MetaCyc, so a group may be only a fragment of its pathway.
The model names genes by KEGG entries, such as ctm:Cabther_A1999. These are probably homologs, not this organism's own genes.

1. 2-Aminoadipic Aminotransferase, EC 2.6.1.39
   L-2-Aminoadipate + 2-Oxoglutarate <-> 2-Oxoadipate + L-Glutamate  (cytosol)
   Genes: ctm:Cabther_A1999 or cad:Curi_c14420 or cazo:G3A45_01270

2. Acetyl-L,L-diaminopimelate aminotransferase, EC 2.6.1.-
   2-Oxoglutarate + N-acetyl-LL-2,6-diaminopimelate <-> L-Glutamate + L-2-Acetamido-6-oxopimelate  (cytosol)
   Genes: scv:A4G25_04650

3. Acetyl-CoA:L-2,3,4,5-tetrahydrodipicolinate N2-acetyltransferase, EC 2.3.1.89
   tetrahydrodipicolinate + H2O + Acetyl-CoA <-> L-2-Acetamido-6-oxopimelate + CoA  (cytosol)
   Genes: scv:A4G25_02275

4. N-Succinyl-LL-2,6-diaminoheptanedioate amidohydrolase, EC 3.5.1.18
   N-Succinyl-L-2,6-diaminopimelate + H2O <-> Succinate + LL-2,6-Diaminopimelate  (cytosol)
   Genes: scv:A4G25_08415 or scv:A4G25_07610 or scv:A4G25_00735 or scv:A4G25_08510 or cnc:CNE_BB1p06400

5. N6-Acetyl-LL-2,6-diaminoheptanedioate amidohydrolase, EC 3.5.1.47
   N-acetyl-LL-2,6-diaminopimelate + H2O <-> LL-2,6-Diaminopimelate + Acetate  (cytosol)
   Genes: roc:HF520_15070

6. LL-2,6-Diaminoheptanedioate 2-epimerase, EC 5.1.1.7
   LL-2,6-Diaminopimelate <-> meso-2,6-Diaminopimelate  (cytosol)

7. DAP-decarboxylase, EC 4.1.1.20
   meso-2,6-Diaminopimelate + H+ -> L-Lysine + CO2  (cytosol)
   Genes: scv:A4G25_02260

8. Udp-N-Acetylmuramoyl-L-Alanyl-D-Glutamate:(L)-Meso-2,6-Diaminoheptanedioate Gamma-Ligase (Adp-Forming), EC 6.3.2.13
   ATP + meso-2,6-Diaminopimelate + UDP-N-acetylmuramoyl-L-alanyl-D-glutamate -> UDP-N-acetylmuramoyl-L-alanyl-D-gamma-glutamyl-meso-2-6-diaminopimelate + ADP + Phosphate + H+  (cytosol)
   Genes: lhg:JMUB5056_2075

9. UDP-N-acetylmuramoyl-L-alanyl-D-glutamyl-meso-2,6-diaminopimeloyl-D-alanyl-D-alanine synthetase, EC 6.3.2.10, 6.3.2.15
   UDP-N-acetylmuramoyl-L-alanyl-D-gamma-glutamyl-meso-2-6-diaminopimelate + ATP + Ala-Ala <-> ADP + Phosphate + H+ + UDP-N-acetylmuramoyl-L-alanyl-D-glutamyl-6-carboxy-L-lysyl-D-alanyl- D-alanine  (cytosol)
   Genes: slac:SKTS_14590 or hmo:HM1_1592 or scv:A4G25_12260 or halk:CUU95_12670 or bcir:C2I06_15785

10. (S)-2,3,4,5-tetrahydropyridine-2,6-dicarboxylate:NAD(P)+ oxidoreductase, EC 1.3.1.26
   NAD + tetrahydrodipicolinate <-> Dihydrodipicolinate + NADH + H+  (cytosol)
   Genes: scv:A4G25_02280

11. (S)-2,3,4,5-tetrahydropyridine-2,6-dicarboxylate:NAD(P)+ oxidoreductase, EC 1.3.1.26
   NADP + tetrahydrodipicolinate <-> NADPH + H+ + Dihydrodipicolinate  (cytosol)
   Genes: scv:A4G25_02280

Genes: ctm:Cabther_A1999, cad:Curi_c14420, cazo:G3A45_01270, scv:A4G25_08415, scv:A4G25_07610, scv:A4G25_00735, scv:A4G25_08510, cnc:CNE_BB1p06400, roc:HF520_15070, slac:SKTS_14590, hmo:HM1_1592, scv:A4G25_12260, halk:CUU95_12670, bcir:C2I06_15785, scv:A4G25_02260, scv:A4G25_02275, lhg:JMUB5056_2075, scv:A4G25_02280, scv:A4G25_04650